# Metabolic pathways - Ceratitis capitata (Mediterranean fruit fly) (part 1 of 9)
KEGG pathway ccat01100
Organism: Ceratitis capitata (Mediterranean fruit fly) (Eukaryotes > Animals > Insects > Diptera)
Projected from a reference pathway through KEGG orthologs, so not all of it need apply to this organism.
Only part of this genome's gene assignments is listed here.
Class: Pathway map

[Fatty acid biosynthesis, elongation (module M00083, complete in this genome)]
Step 1: Acetyl-[acyl-carrier protein] + Malonyl-[acyl-carrier protein] <=> Acetoacetyl-[acp]. Acetyl-[acyl-carrier protein] + Malonyl-[acyl-carrier protein] <=> Acetoacetyl-[acp] + CO2 + Acyl-carrier protein (R04355, EC 2.3.1.179, 2.3.1.85). Catalysed by fatty acid synthase, animal type: FASN1 (101452110), FASN3 (101463409); 3-oxoacyl-[acyl-carrier-protein] synthase II: 101457692.
Step 2: Acetoacetyl-[acp] <=> (3R)-3-Hydroxybutanoyl-[acyl-carrier protein]. (3R)-3-Hydroxybutanoyl-[acyl-carrier protein] + NADP+ <=> Acetoacetyl-[acp] + NADPH + H+ (R04533, EC 2.3.1.85). Catalysed by fatty acid synthase, animal type: FASN1, FASN3.
Step 3: (3R)-3-Hydroxybutanoyl-[acyl-carrier protein] <=> But-2-enoyl-[acyl-carrier protein]. (3R)-3-Hydroxybutanoyl-[acyl-carrier protein] <=> But-2-enoyl-[acyl-carrier protein] + H2O (R04428, EC 2.3.1.85). Catalysed by fatty acid synthase, animal type: FASN1, FASN3.
Step 4: But-2-enoyl-[acyl-carrier protein] <=> Butyryl-[acp]. Butyryl-[acp] + NADP+ <=> But-2-enoyl-[acyl-carrier protein] + NADPH + H+ (R04430, EC 2.3.1.85, 1.3.1.-). Catalysed by fatty acid synthase, animal type: FASN1, FASN3; mitochondrial enoyl-[acyl-carrier protein] reductase / trans-2-enoyl-CoA reductase: 101462351, 105664874.
Step 5: Butyryl-[acp] + Malonyl-[acyl-carrier protein] <=> 3-Oxohexanoyl-[acp]. Butyryl-[acp] + Malonyl-[acyl-carrier protein] <=> 3-Oxohexanoyl-[acp] + CO2 + Acyl-carrier protein (R04952, EC 2.3.1.179, 2.3.1.85). Catalysed by fatty acid synthase, animal type: FASN1, FASN3; 3-oxoacyl-[acyl-carrier-protein] synthase II: 101457692.
Step 6: 3-Oxohexanoyl-[acp] <=> (3R)-3-Hydroxyhexanoyl-[acyl-carrier protein]. (3R)-3-Hydroxyhexanoyl-[acyl-carrier protein] + NADP+ <=> 3-Oxohexanoyl-[acp] + NADPH + H+ (R04953, EC 2.3.1.85). Catalysed by fatty acid synthase, animal type: FASN1, FASN3.
Step 7: (3R)-3-Hydroxyhexanoyl-[acyl-carrier protein] <=> trans-Hex-2-enoyl-[acp]. (3R)-3-Hydroxyhexanoyl-[acyl-carrier protein] <=> trans-Hex-2-enoyl-[acp] + H2O (R04954, EC 2.3.1.85). Catalysed by fatty acid synthase, animal type: FASN1, FASN3.
Step 8: trans-Hex-2-enoyl-[acp] <=> Hexanoyl-[acp]. Hexanoyl-[acp] + NADP+ <=> trans-Hex-2-enoyl-[acp] + NADPH + H+ (R04956, EC 2.3.1.85, 1.3.1.-). Catalysed by fatty acid synthase, animal type: FASN1, FASN3; mitochondrial enoyl-[acyl-carrier protein] reductase / trans-2-enoyl-CoA reductase: 101462351, 105664874.
Step 9: Hexanoyl-[acp] + Malonyl-[acyl-carrier protein] <=> 3-Oxooctanoyl-[acp]. Hexanoyl-[acp] + Malonyl-[acyl-carrier protein] <=> 3-Oxooctanoyl-[acp] + CO2 + Acyl-carrier protein (R04957, EC 2.3.1.179, 2.3.1.85). Catalysed by fatty acid synthase, animal type: FASN1, FASN3; 3-oxoacyl-[acyl-carrier-protein] synthase II: 101457692.
Step 10: 3-Oxooctanoyl-[acp] <=> (3R)-3-Hydroxyoctanoyl-[acyl-carrier protein]. (3R)-3-Hydroxyoctanoyl-[acyl-carrier protein] + NADP+ <=> 3-Oxooctanoyl-[acp] + NADPH + H+ (R04536, EC 2.3.1.85). Catalysed by fatty acid synthase, animal type: FASN1, FASN3.
Step 11: (3R)-3-Hydroxyoctanoyl-[acyl-carrier protein] <=> trans-Oct-2-enoyl-[acp]. (3R)-3-Hydroxyoctanoyl-[acyl-carrier protein] <=> trans-Oct-2-enoyl-[acp] + H2O (R04537, EC 2.3.1.85). Catalysed by fatty acid synthase, animal type: FASN1, FASN3.
Step 12: trans-Oct-2-enoyl-[acp] <=> Octanoyl-[acp]. Octanoyl-[acp] + NADP+ <=> trans-Oct-2-enoyl-[acp] + NADPH + H+ (R04959, EC 2.3.1.85, 1.3.1.-). Catalysed by fatty acid synthase, animal type: FASN1, FASN3; mitochondrial enoyl-[acyl-carrier protein] reductase / trans-2-enoyl-CoA reductase: 101462351, 105664874.
Step 13: Octanoyl-[acp] + Malonyl-[acyl-carrier protein] <=> 3-Oxodecanoyl-[acp]. Octanoyl-[acp] + Malonyl-[acyl-carrier protein] <=> 3-Oxodecanoyl-[acp] + CO2 + Acyl-carrier protein (R04960, EC 2.3.1.179, 2.3.1.85). Catalysed by fatty acid synthase, animal type: FASN1, FASN3; 3-oxoacyl-[acyl-carrier-protein] synthase II: 101457692.
Step 14: 3-Oxodecanoyl-[acp] <=> (3R)-3-Hydroxydecanoyl-[acyl-carrier protein]. (3R)-3-Hydroxydecanoyl-[acyl-carrier protein] + NADP+ <=> 3-Oxodecanoyl-[acp] + NADPH (R04534, EC 2.3.1.85). Catalysed by fatty acid synthase, animal type: FASN1, FASN3.
Step 15: (3R)-3-Hydroxydecanoyl-[acyl-carrier protein] <=> trans-Dec-2-enoyl-[acp]. (3R)-3-Hydroxydecanoyl-[acyl-carrier protein] <=> trans-Dec-2-enoyl-[acp] + H2O (R04535, EC 2.3.1.85). Catalysed by fatty acid synthase, animal type: FASN1, FASN3.
Step 16: trans-Dec-2-enoyl-[acp] <=> Decanoyl-[acp]. Decanoyl-[acp] + NADP+ <=> trans-Dec-2-enoyl-[acp] + NADPH + H+ (R04962, EC 2.3.1.85, 1.3.1.-). Catalysed by fatty acid synthase, animal type: FASN1, FASN3; mitochondrial enoyl-[acyl-carrier protein] reductase / trans-2-enoyl-CoA reductase: 101462351, 105664874.
Step 17: Decanoyl-[acp] + Malonyl-[acyl-carrier protein] <=> 3-Oxododecanoyl-[acp]. Decanoyl-[acp] + Malonyl-[acyl-carrier protein] <=> 3-Oxododecanoyl-[acp] + CO2 + Acyl-carrier protein (R04963, EC 2.3.1.179, 2.3.1.85). Catalysed by fatty acid synthase, animal type: FASN1, FASN3; 3-oxoacyl-[acyl-carrier-protein] synthase II: 101457692.
Step 18: 3-Oxododecanoyl-[acp] <=> (3R)-3-Hydroxydodecanoyl-[acyl-carrier protein]. (3R)-3-Hydroxydodecanoyl-[acyl-carrier protein] + NADP+ <=> 3-Oxododecanoyl-[acp] + NADPH + H+ (R04964, EC 2.3.1.85). Catalysed by fatty acid synthase, animal type: FASN1, FASN3.
Step 19: (3R)-3-Hydroxydodecanoyl-[acyl-carrier protein] <=> trans-Dodec-2-enoyl-[acp]. (3R)-3-Hydroxydodecanoyl-[acyl-carrier protein] <=> trans-Dodec-2-enoyl-[acp] + H2O (R04965, EC 2.3.1.85). Catalysed by fatty acid synthase, animal type: FASN1, FASN3.
Step 20: trans-Dodec-2-enoyl-[acp] <=> Dodecanoyl-[acyl-carrier protein]. Dodecanoyl-[acyl-carrier protein] + NADP+ <=> trans-Dodec-2-enoyl-[acp] + NADPH + H+ (R04725, EC 2.3.1.85, 1.3.1.-). Catalysed by fatty acid synthase, animal type: FASN1, FASN3; mitochondrial enoyl-[acyl-carrier protein] reductase / trans-2-enoyl-CoA reductase: 101462351, 105664874.
Step 21: Dodecanoyl-[acyl-carrier protein] + Malonyl-[acyl-carrier protein] <=> 3-Oxotetradecanoyl-[acp]. Dodecanoyl-[acyl-carrier protein] + Malonyl-[acyl-carrier protein] <=> 3-Oxotetradecanoyl-[acp] + CO2 + Acyl-carrier protein (R04726, EC 2.3.1.179, 2.3.1.85). Catalysed by fatty acid synthase, animal type: FASN1, FASN3; 3-oxoacyl-[acyl-carrier-protein] synthase II: 101457692.
Step 22: 3-Oxotetradecanoyl-[acp] <=> (3R)-3-Hydroxytetradecanoyl-[acyl-carrier protein]. (3R)-3-Hydroxytetradecanoyl-[acyl-carrier protein] + NADP+ <=> 3-Oxotetradecanoyl-[acp] + NADPH + H+ (R04566, EC 2.3.1.85). Catalysed by fatty acid synthase, animal type: FASN1, FASN3.
Step 23: (3R)-3-Hydroxytetradecanoyl-[acyl-carrier protein] <=> trans-Tetradec-2-enoyl-[acp]. (3R)-3-Hydroxytetradecanoyl-[acyl-carrier protein] <=> trans-Tetradec-2-enoyl-[acp] + H2O (R04568, EC 2.3.1.85). Catalysed by fatty acid synthase, animal type: FASN1, FASN3.
Step 24: trans-Tetradec-2-enoyl-[acp] <=> Tetradecanoyl-[acp]. Tetradecanoyl-[acp] + NADP+ <=> trans-Tetradec-2-enoyl-[acp] + NADPH + H+ (R04967, EC 2.3.1.85, 1.3.1.-). Catalysed by fatty acid synthase, animal type: FASN1, FASN3; mitochondrial enoyl-[acyl-carrier protein] reductase / trans-2-enoyl-CoA reductase: 101462351, 105664874.
Step 25: Tetradecanoyl-[acp] + Malonyl-[acyl-carrier protein] <=> 3-Oxohexadecanoyl-[acp]. Tetradecanoyl-[acp] + Malonyl-[acyl-carrier protein] <=> 3-Oxohexadecanoyl-[acp] + CO2 + Acyl-carrier protein (R04968, EC 2.3.1.179, 2.3.1.85). Catalysed by fatty acid synthase, animal type: FASN1, FASN3; 3-oxoacyl-[acyl-carrier-protein] synthase II: 101457692.
Step 26: 3-Oxohexadecanoyl-[acp] <=> (3R)-3-Hydroxypalmitoyl-[acyl-carrier protein]. (3R)-3-Hydroxypalmitoyl-[acyl-carrier protein] + NADP+ <=> 3-Oxohexadecanoyl-[acp] + NADPH + H+ (R04543, EC 2.3.1.85). Catalysed by fatty acid synthase, animal type: FASN1, FASN3.
Step 27: (3R)-3-Hydroxypalmitoyl-[acyl-carrier protein] <=> trans-Hexadec-2-enoyl-[acp]. (3R)-3-Hydroxypalmitoyl-[acyl-carrier protein] <=> trans-Hexadec-2-enoyl-[acp] + H2O (R04544, EC 2.3.1.85). Catalysed by fatty acid synthase, animal type: FASN1, FASN3.
Step 28: trans-Hexadec-2-enoyl-[acp] <=> Hexadecanoyl-[acp]. Hexadecanoyl-[acp] + NADP+ <=> trans-Hexadec-2-enoyl-[acp] + NADPH + H+ (R04970, EC 2.3.1.85, 1.3.1.-). Catalysed by fatty acid synthase, animal type: FASN1, FASN3; mitochondrial enoyl-[acyl-carrier protein] reductase / trans-2-enoyl-CoA reductase: 101462351, 105664874.

[beta-Oxidation (module M00087, complete in this genome)]
Step 1: Palmitoyl-CoA <=> trans-Hexadec-2-enoyl-CoA. Palmitoyl-CoA + FAD <=> trans-Hexadec-2-enoyl-CoA + FADH2 (R01279, EC 1.3.3.6, 1.3.8.7, 1.3.8.9). Catalysed by acyl-CoA oxidase: 101449632, Acox57D-d (101449814), 101450357, 101452673, 101453912, Acox3 (101458296), ACOX1 (101459915); acyl-CoA dehydrogenase: Mcad (101455636); very long chain acyl-CoA dehydrogenase: Acadvl (101461538).
Step 2: trans-Hexadec-2-enoyl-CoA <=> (S)-3-Hydroxyhexadecanoyl-CoA. (S)-3-Hydroxyhexadecanoyl-CoA <=> trans-Hexadec-2-enoyl-CoA + H2O (R04738, EC 4.2.1.17). Catalysed by enoyl-CoA hydratase: Echs1 (101461746); enoyl-CoA hydratase / long-chain 3-hydroxyacyl-CoA dehydrogenase: Mtpalpha (101457240).
Step 3: (S)-3-Hydroxyhexadecanoyl-CoA <=> 3-Oxopalmitoyl-CoA. (S)-3-Hydroxyhexadecanoyl-CoA + NAD+ <=> 3-Oxopalmitoyl-CoA + NADH + H+ (R04737, EC 1.1.1.211). Catalysed by enoyl-CoA hydratase / long-chain 3-hydroxyacyl-CoA dehydrogenase: Mtpalpha.
Step 4: 3-Oxopalmitoyl-CoA <=> Tetradecanoyl-CoA + Acetyl-CoA. Tetradecanoyl-CoA + Acetyl-CoA <=> CoA + 3-Oxopalmitoyl-CoA (R03991, EC 2.3.1.16). Catalysed by acetyl-CoA acyltransferase 2: yip2 (101449329); acetyl-CoA acyltransferase: Mtpbeta (101457951).
Step 5: Tetradecanoyl-CoA <=> trans-Tetradec-2-enoyl-CoA. Tetradecanoyl-CoA + FAD <=> trans-Tetradec-2-enoyl-CoA + FADH2 (R03990, EC 1.3.3.6, 1.3.8.7, 1.3.8.9). Catalysed by acyl-CoA oxidase: 101449632, Acox57D-d, 101450357, 101452673, 101453912, Acox3, ACOX1; acyl-CoA dehydrogenase: Mcad; very long chain acyl-CoA dehydrogenase: Acadvl.
Step 6: trans-Tetradec-2-enoyl-CoA <=> (S)-3-Hydroxytetradecanoyl-CoA. (S)-3-Hydroxytetradecanoyl-CoA <=> trans-Tetradec-2-enoyl-CoA + H2O (R04740, EC 4.2.1.17). Catalysed by enoyl-CoA hydratase: Echs1; enoyl-CoA hydratase / long-chain 3-hydroxyacyl-CoA dehydrogenase: Mtpalpha.
Step 7: (S)-3-Hydroxytetradecanoyl-CoA <=> 3-Oxotetradecanoyl-CoA. (S)-3-Hydroxytetradecanoyl-CoA + NAD+ <=> 3-Oxotetradecanoyl-CoA + NADH (R04739, EC 1.1.1.211). Catalysed by enoyl-CoA hydratase / long-chain 3-hydroxyacyl-CoA dehydrogenase: Mtpalpha.
Step 8: 3-Oxotetradecanoyl-CoA <=> Lauroyl-CoA + Acetyl-CoA. Lauroyl-CoA + Acetyl-CoA <=> CoA + 3-Oxotetradecanoyl-CoA (R03858, EC 2.3.1.16). Catalysed by acetyl-CoA acyltransferase 2: yip2; acetyl-CoA acyltransferase: Mtpbeta.
Step 9: Lauroyl-CoA <=> 2-trans-Dodecenoyl-CoA. Lauroyl-CoA + FAD <=> 2-trans-Dodecenoyl-CoA + FADH2 (R03857, EC 1.3.3.6, 1.3.8.7). Catalysed by acyl-CoA oxidase: 101449632, Acox57D-d, 101450357, 101452673, 101453912, Acox3, ACOX1; acyl-CoA dehydrogenase: Mcad.
Step 10: 2-trans-Dodecenoyl-CoA <=> (S)-3-Hydroxydodecanoyl-CoA. (S)-3-Hydroxydodecanoyl-CoA <=> 2-trans-Dodecenoyl-CoA + H2O (R04170, EC 4.2.1.17). Catalysed by enoyl-CoA hydratase: Echs1; enoyl-CoA hydratase / long-chain 3-hydroxyacyl-CoA dehydrogenase: Mtpalpha.
Step 11: (S)-3-Hydroxydodecanoyl-CoA <=> 3-Oxododecanoyl-CoA. (S)-3-Hydroxydodecanoyl-CoA + NAD+ <=> 3-Oxododecanoyl-CoA + NADH + H+ (R04741, EC 1.1.1.211). Catalysed by enoyl-CoA hydratase / long-chain 3-hydroxyacyl-CoA dehydrogenase: Mtpalpha.
Step 12: 3-Oxododecanoyl-CoA <=> Decanoyl-CoA + Acetyl-CoA. Decanoyl-CoA + Acetyl-CoA <=> CoA + 3-Oxododecanoyl-CoA (R04742, EC 2.3.1.16). Catalysed by acetyl-CoA acyltransferase 2: yip2; acetyl-CoA acyltransferase: Mtpbeta.
Step 13: Decanoyl-CoA <=> trans-Dec-2-enoyl-CoA. Decanoyl-CoA + FAD <=> trans-Dec-2-enoyl-CoA + FADH2 (R04754, EC 1.3.3.6, 1.3.8.7). Catalysed by acyl-CoA oxidase: 101449632, Acox57D-d, 101450357, 101452673, 101453912, Acox3, ACOX1; acyl-CoA dehydrogenase: Mcad.
Step 14: trans-Dec-2-enoyl-CoA <=> (S)-Hydroxydecanoyl-CoA. (S)-Hydroxydecanoyl-CoA <=> trans-Dec-2-enoyl-CoA + H2O (R04744, EC 4.2.1.17). Catalysed by enoyl-CoA hydratase: Echs1; enoyl-CoA hydratase / long-chain 3-hydroxyacyl-CoA dehydrogenase: Mtpalpha.
Step 15: (S)-Hydroxydecanoyl-CoA <=> 3-Oxodecanoyl-CoA. (S)-Hydroxydecanoyl-CoA + NAD+ <=> 3-Oxodecanoyl-CoA + NADH + H+ (R04743, EC 1.1.1.211). Catalysed by enoyl-CoA hydratase / long-chain 3-hydroxyacyl-CoA dehydrogenase: Mtpalpha.
Step 16: 3-Oxodecanoyl-CoA <=> Octanoyl-CoA + Acetyl-CoA. Octanoyl-CoA + Acetyl-CoA <=> CoA + 3-Oxodecanoyl-CoA (R03778, EC 2.3.1.16). Catalysed by acetyl-CoA acyltransferase 2: yip2; acetyl-CoA acyltransferase: Mtpbeta.
Step 17: Octanoyl-CoA <=> trans-Oct-2-enoyl-CoA. Octanoyl-CoA + FAD <=> trans-Oct-2-enoyl-CoA + FADH2 (R03777, EC 1.3.3.6, 1.3.8.7). Catalysed by acyl-CoA oxidase: 101449632, Acox57D-d, 101450357, 101452673, 101453912, Acox3, ACOX1; acyl-CoA dehydrogenase: Mcad.
Step 18: trans-Oct-2-enoyl-CoA <=> (S)-3-Hydroxyoctanoyl-CoA. (S)-3-Hydroxyoctanoyl-CoA <=> trans-Oct-2-enoyl-CoA + H2O (R04746, EC 4.2.1.17). Catalysed by enoyl-CoA hydratase: Echs1; enoyl-CoA hydratase / long-chain 3-hydroxyacyl-CoA dehydrogenase: Mtpalpha.
Step 19: (S)-3-Hydroxyoctanoyl-CoA <=> 3-Oxooctanoyl-CoA. (S)-3-Hydroxyoctanoyl-CoA + NAD+ <=> 3-Oxooctanoyl-CoA + NADH + H+ (R04745, EC 1.1.1.211). Catalysed by enoyl-CoA hydratase / long-chain 3-hydroxyacyl-CoA dehydrogenase: Mtpalpha.
Step 20: 3-Oxooctanoyl-CoA <=> Hexanoyl-CoA + Acetyl-CoA. Hexanoyl-CoA + Acetyl-CoA <=> CoA + 3-Oxooctanoyl-CoA (R04747, EC 2.3.1.16). Catalysed by acetyl-CoA acyltransferase 2: yip2; acetyl-CoA acyltransferase: Mtpbeta.
Step 21: Hexanoyl-CoA <=> trans-Hex-2-enoyl-CoA. Hexanoyl-CoA + FAD <=> trans-Hex-2-enoyl-CoA + FADH2 (R04751, EC 1.3.3.6, 1.3.8.1, 1.3.8.5, 1.3.8.7). Catalysed by acyl-CoA oxidase: 101449632, Acox57D-d, 101450357, 101452673, 101453912, Acox3, ACOX1; butyryl-CoA dehydrogenase: Arc42 (101449215); acyl-CoA dehydrogenase: Mcad; short-chain 2-methylacyl-CoA dehydrogenase: 101448771.
Step 22: trans-Hex-2-enoyl-CoA <=> (S)-Hydroxyhexanoyl-CoA. (S)-Hydroxyhexanoyl-CoA <=> trans-Hex-2-enoyl-CoA + H2O (R04749, EC 4.2.1.17). Catalysed by enoyl-CoA hydratase: Echs1; enoyl-CoA hydratase / long-chain 3-hydroxyacyl-CoA dehydrogenase: Mtpalpha.
Step 23: (S)-Hydroxyhexanoyl-CoA <=> 3-Oxohexanoyl-CoA. (S)-Hydroxyhexanoyl-CoA + NAD+ <=> 3-Oxohexanoyl-CoA + NADH + H+ (R04748, EC 1.1.1.211). Catalysed by enoyl-CoA hydratase / long-chain 3-hydroxyacyl-CoA dehydrogenase: Mtpalpha.
Step 24: 3-Oxohexanoyl-CoA <=> Butanoyl-CoA + Acetyl-CoA. Acetyl-CoA + Butanoyl-CoA <=> CoA + 3-Oxohexanoyl-CoA (R01177, EC 2.3.1.16, 2.3.1.9). Catalysed by acetyl-CoA C-acetyltransferase: Acat2 (101451324), 101454807, Acat1 (101456623); acetyl-CoA acyltransferase 2: yip2; acetyl-CoA acyltransferase: Mtpbeta.
Step 25: Butanoyl-CoA <=> Crotonoyl-CoA. Butanoyl-CoA + FAD <=> FADH2 + Crotonoyl-CoA (R01175, EC 1.3.3.6, 1.3.8.1, 1.3.8.7). Catalysed by acyl-CoA oxidase: 101449632, Acox57D-d, 101450357, 101452673, 101453912, Acox3, ACOX1; butyryl-CoA dehydrogenase: Arc42; acyl-CoA dehydrogenase: Mcad; short-chain 2-methylacyl-CoA dehydrogenase: 101448771.
Step 26: Crotonoyl-CoA <=> (S)-3-Hydroxybutanoyl-CoA. (S)-3-Hydroxybutanoyl-CoA <=> Crotonoyl-CoA + H2O (R03026, EC 4.2.1.17). Catalysed by enoyl-CoA hydratase: Echs1; enoyl-CoA hydratase / long-chain 3-hydroxyacyl-CoA dehydrogenase: Mtpalpha.
Step 27: (S)-3-Hydroxybutanoyl-CoA <=> Acetoacetyl-CoA. Reaction R01975.
Step 28: Acetoacetyl-CoA <=> Acetyl-CoA. 2 Acetyl-CoA <=> CoA + Acetoacetyl-CoA (R00238, EC 2.3.1.16, 2.3.1.9). Catalysed by acetyl-CoA C-acetyltransferase: Acat2, 101454807, Acat1; acetyl-CoA acyltransferase 2: yip2; acetyl-CoA acyltransferase: Mtpbeta.

[Fatty acid elongation in mitochondria (module M00085, complete in this genome)]
Step 1: Acyl-CoA + Acetyl-CoA => 3-Oxoacyl-CoA. Acyl-CoA + Acetyl-CoA <=> CoA + 3-Oxoacyl-CoA (R00391, EC 2.3.1.16). Catalysed by acetyl-CoA acyltransferase 2: yip2; acetyl-CoA acyltransferase: Mtpbeta.
Step 2: 3-Oxoacyl-CoA => (3S)-3-Hydroxyacyl-CoA. (3S)-3-Hydroxyacyl-CoA + NAD+ <=> 3-Oxoacyl-CoA + NADH + H+ (R01778, EC 1.1.1.211). Catalysed by enoyl-CoA hydratase / long-chain 3-hydroxyacyl-CoA dehydrogenase: Mtpalpha.
Step 3: (3S)-3-Hydroxyacyl-CoA => trans-2,3-Dehydroacyl-CoA. (3S)-3-Hydroxyacyl-CoA <=> trans-2,3-Dehydroacyl-CoA + H2O (R02685, EC 4.2.1.17). Catalysed by enoyl-CoA hydratase: Echs1; enoyl-CoA hydratase / long-chain 3-hydroxyacyl-CoA dehydrogenase: Mtpalpha.
Step 4: trans-2,3-Dehydroacyl-CoA => Acyl-CoA. Acyl-CoA + NADP+ <=> trans-2,3-Dehydroacyl-CoA + NADPH + H+ (R07162, EC 1.3.1.38). Catalysed by mitochondrial enoyl-[acyl-carrier protein] reductase / trans-2-enoyl-CoA reductase: 101462351, 105664874.
Step 5: From the substrate of step 1: Butanoyl-CoA + Acetyl-CoA <=> 3-Oxohexanoyl-CoA. Reaction R01177 (Acat2, 101454807, Acat1, yip2, Mtpbeta), as in step 24 of module M00087.
Step 6: 3-Oxohexanoyl-CoA <=> (S)-Hydroxyhexanoyl-CoA. Reaction R04748 (Mtpalpha), as in step 23 of module M00087.
Step 7: (S)-Hydroxyhexanoyl-CoA <=> trans-Hex-2-enoyl-CoA. Reaction R04749 (Echs1, Mtpalpha), as in step 22 of module M00087.
Step 8: trans-Hex-2-enoyl-CoA <=> Hexanoyl-CoA. trans-Hex-2-enoyl-CoA + NADPH + H+ <=> Hexanoyl-CoA + NADP+ (R06985, EC 1.3.1.38). Catalysed by mitochondrial enoyl-[acyl-carrier protein] reductase / trans-2-enoyl-CoA reductase: 101462351, 105664874.
Step 9: Hexanoyl-CoA + Acetyl-CoA <=> 3-Oxooctanoyl-CoA. Reaction R04747 (yip2, Mtpbeta), as in step 20 of module M00087.
Step 10: 3-Oxooctanoyl-CoA <=> (S)-3-Hydroxyoctanoyl-CoA. Reaction R04745 (Mtpalpha), as in step 19 of module M00087.
Step 11: (S)-3-Hydroxyoctanoyl-CoA <=> trans-Oct-2-enoyl-CoA. Reaction R04746 (Echs1, Mtpalpha), as in step 18 of module M00087.
Step 12: trans-Oct-2-enoyl-CoA <=> Octanoyl-CoA. Octanoyl-CoA + NADP+ <=> trans-Oct-2-enoyl-CoA + NADPH + H+ (R03776, EC 1.3.1.38). Catalysed by mitochondrial enoyl-[acyl-carrier protein] reductase / trans-2-enoyl-CoA reductase: 101462351, 105664874.
Step 13: Octanoyl-CoA + Acetyl-CoA <=> 3-Oxodecanoyl-CoA. Reaction R03778 (yip2, Mtpbeta), as in step 16 of module M00087.
Step 14: 3-Oxodecanoyl-CoA <=> (S)-Hydroxydecanoyl-CoA. Reaction R04743 (Mtpalpha), as in step 15 of module M00087.
Step 15: (S)-Hydroxydecanoyl-CoA <=> trans-Dec-2-enoyl-CoA. Reaction R04744 (Echs1, Mtpalpha), as in step 14 of module M00087.
Step 16: trans-Dec-2-enoyl-CoA <=> Decanoyl-CoA. Decanoyl-CoA + NADP+ <=> trans-Dec-2-enoyl-CoA + NADPH + H+ (R04753, EC 1.3.1.38). Catalysed by mitochondrial enoyl-[acyl-carrier protein] reductase / trans-2-enoyl-CoA reductase: 101462351, 105664874.
Step 17: Decanoyl-CoA + Acetyl-CoA <=> 3-Oxododecanoyl-CoA. Reaction R04742 (yip2, Mtpbeta), as in step 12 of module M00087.
Step 18: 3-Oxododecanoyl-CoA <=> (S)-3-Hydroxydodecanoyl-CoA. Reaction R04741 (Mtpalpha), as in step 11 of module M00087.
Step 19: (S)-3-Hydroxydodecanoyl-CoA <=> 2-trans-Dodecenoyl-CoA. Reaction R04170 (Echs1, Mtpalpha), as in step 10 of module M00087.
Step 20: 2-trans-Dodecenoyl-CoA <=> Lauroyl-CoA. Lauroyl-CoA + NADP+ <=> 2-trans-Dodecenoyl-CoA + NADPH + H+ (R03856, EC 1.3.1.38). Catalysed by mitochondrial enoyl-[acyl-carrier protein] reductase / trans-2-enoyl-CoA reductase: 101462351, 105664874.
Step 21: Lauroyl-CoA + Acetyl-CoA <=> 3-Oxotetradecanoyl-CoA. Reaction R03858 (yip2, Mtpbeta), as in step 8 of module M00087.
Step 22: 3-Oxotetradecanoyl-CoA <=> (S)-3-Hydroxytetradecanoyl-CoA. Reaction R04739 (Mtpalpha), as in step 7 of module M00087.
Step 23: (S)-3-Hydroxytetradecanoyl-CoA <=> trans-Tetradec-2-enoyl-CoA. Reaction R04740 (Echs1, Mtpalpha), as in step 6 of module M00087.
Step 24: trans-Tetradec-2-enoyl-CoA <=> Tetradecanoyl-CoA. Tetradecanoyl-CoA + NADP+ <=> trans-Tetradec-2-enoyl-CoA + NADPH + H+ (R03989, EC 1.3.1.38). Catalysed by mitochondrial enoyl-[acyl-carrier protein] reductase / trans-2-enoyl-CoA reductase: 101462351, 105664874.
Step 25: Tetradecanoyl-CoA + Acetyl-CoA <=> 3-Oxopalmitoyl-CoA. Reaction R03991 (yip2, Mtpbeta), as in step 4 of module M00087.
Step 26: 3-Oxopalmitoyl-CoA <=> (S)-3-Hydroxyhexadecanoyl-CoA. Reaction R04737 (Mtpalpha), as in step 3 of module M00087.
Step 27: (S)-3-Hydroxyhexadecanoyl-CoA <=> trans-Hexadec-2-enoyl-CoA. Reaction R04738 (Echs1, Mtpalpha), as in step 2 of module M00087.
Step 28: trans-Hexadec-2-enoyl-CoA <=> Palmitoyl-CoA. Palmitoyl-CoA + NADP+ <=> trans-Hexadec-2-enoyl-CoA + NADPH + H+ (R01278, EC 1.3.1.38). Catalysed by mitochondrial enoyl-[acyl-carrier protein] reductase / trans-2-enoyl-CoA reductase: 101462351, 105664874.

[Citrate cycle (TCA cycle, Krebs cycle) (module M00009, complete in this genome)]
Step 1: Acetyl-CoA + Oxaloacetate <=> Citrate. Citrate + CoA <=> Acetyl-CoA + H2O + Oxaloacetate (R00351, EC 2.3.3.1). Catalysed by citrate synthase: kdn (101456621), 101460758.
Step 2: Citrate <=> Isocitrate. Citrate <=> cis-Aconitate + H2O (R01325, EC 4.2.1.3). Catalysed by aconitate hydratase: mAcon1 (101449935), 101453531. Then: Isocitrate <=> cis-Aconitate + H2O (R01900, EC 4.2.1.3). Catalysed by aconitate hydratase: mAcon1, 101453531. Alternatively: Citrate <=> Isocitrate (R01324, EC 4.2.1.3). Catalysed by aconitate hydratase: mAcon1, 101453531.
Step 3: Isocitrate <=> 2-Oxoglutarate. Isocitrate + NADP+ <=> Oxalosuccinate + NADPH + H+ (R01899, EC 1.1.1.42). Catalysed by isocitrate dehydrogenase: Idh (101457972). Then: Oxalosuccinate <=> 2-Oxoglutarate + CO2 (R00268, EC 1.1.1.42). Catalysed by isocitrate dehydrogenase: Idh. Alternatively: Isocitrate + NADP+ <=> 2-Oxoglutarate + CO2 + NADPH + H+ (R00267, EC 1.1.1.42). Catalysed by isocitrate dehydrogenase: Idh. Alternatively: Isocitrate + NAD+ <=> 2-Oxoglutarate + CO2 + NADH + H+ (R00709, EC 1.1.1.41). Catalysed by isocitrate dehydrogenase (NAD+): Idh3b (101450167), Idh3a (101454269), Idh3g (101460520).
Step 4: 2-Oxoglutarate + Enzyme N6-(lipoyl)lysine => [Dihydrolipoyllysine-residue succinyltransferase] S-succinyldihydrolipoyllysine. 2-Oxoglutarate + Thiamin diphosphate <=> 3-Carboxy-1-hydroxypropyl-ThPP + CO2 (R00621, EC 1.2.4.2). Catalysed by 2-oxoglutarate dehydrogenase E1 component: Nc73EF (101453861). Then: 3-Carboxy-1-hydroxypropyl-ThPP + Enzyme N6-(lipoyl)lysine <=> [Dihydrolipoyllysine-residue succinyltransferase] S-succinyldihydrolipoyllysine + Thiamin diphosphate (R03316, EC 1.2.4.2). Catalysed by 2-oxoglutarate dehydrogenase E1 component: Nc73EF. Alternatively: 2-Oxoglutarate + Enzyme N6-(lipoyl)lysine <=> [Dihydrolipoyllysine-residue succinyltransferase] S-succinyldihydrolipoyllysine + CO2 (R01700, EC 1.2.4.2). Catalysed by 2-oxoglutarate dehydrogenase E1 component: Nc73EF.
Step 5: [Dihydrolipoyllysine-residue succinyltransferase] S-succinyldihydrolipoyllysine => Succinyl-CoA + Enzyme N6-(dihydrolipoyl)lysine. Succinyl-CoA + Enzyme N6-(dihydrolipoyl)lysine <=> CoA + [Dihydrolipoyllysine-residue succinyltransferase] S-succinyldihydrolipoyllysine (R02570, EC 2.3.1.61). Catalysed by 2-oxoglutarate dehydrogenase E2 component (dihydrolipoamide succinyltransferase): 101448403.
Step 6: Enzyme N6-(dihydrolipoyl)lysine <=> Enzyme N6-(lipoyl)lysine. Enzyme N6-(dihydrolipoyl)lysine + NAD+ <=> Enzyme N6-(lipoyl)lysine + NADH + H+ (R07618, EC 1.8.1.4). Catalysed by dihydrolipoyl dehydrogenase: 101450220.
Step 7: Succinyl-CoA <=> Succinate. GTP + Succinate + CoA <=> GDP + Orthophosphate + Succinyl-CoA (R00432, EC 6.2.1.4). Catalysed by succinyl-CoA synthetase alpha subunit: 101449630, Scsalpha1 (101456211); succinyl-CoA synthetase beta subunit: ScsbetaA (101452277), ScsbetaG (101453640). Alternatively: ITP + Succinate + CoA <=> IDP + Orthophosphate + Succinyl-CoA (R00727, EC 6.2.1.4). Catalysed by succinyl-CoA synthetase alpha subunit: 101449630, Scsalpha1; succinyl-CoA synthetase beta subunit: ScsbetaA, ScsbetaG.
Step 8: Succinate <=> Fumarate. Quinone + Succinate <=> Hydroquinone + Fumarate (R02164, EC 1.3.5.1). Catalysed by succinate dehydrogenase (ubiquinone) flavoprotein subunit: 101449669, SdhA (101453232); succinate dehydrogenase (ubiquinone) iron-sulfur subunit: SdhB (101452021), 101454842; succinate dehydrogenase (ubiquinone) cytochrome b560 subunit: SdhC (101451969); succinate dehydrogenase (ubiquinone) membrane anchor subunit: SdhD (101452349).
Step 9: Fumarate <=> (S)-Malate. (S)-Malate <=> Fumarate + H2O (R01082, EC 4.2.1.2). Catalysed by fumarate hydratase, class II: 101450355.
Step 10: (S)-Malate <=> Oxaloacetate. (S)-Malate + NAD+ <=> Oxaloacetate + NADH + H+ (R00342, EC 1.1.1.37). Catalysed by malate dehydrogenase: 101460235, 101462854, Mdh1 (101463044); malate dehydrogenase: 101449780, 101453583, Mdh2 (101462308).

[Pentose phosphate pathway (Pentose phosphate cycle) (module M00004, complete in this genome)]
Step 1: beta-D-Glucose 6-phosphate <=> D-Glucono-1,5-lactone 6-phosphate. beta-D-Glucose 6-phosphate + NADP+ <=> D-Glucono-1,5-lactone 6-phosphate + NADPH + H+ (R02736, EC 1.1.1.363, 1.1.1.49). Catalysed by glucose-6-phosphate 1-dehydrogenase: Zw (101453374). Alternatively: beta-D-Glucose 6-phosphate + NAD+ <=> D-Glucono-1,5-lactone 6-phosphate + NADH + H+ (R10907, EC 1.1.1.363). Catalysed by glucose-6-phosphate 1-dehydrogenase: Zw.
Step 2: D-Glucono-1,5-lactone 6-phosphate <=> 6-Phospho-D-gluconate. D-Glucono-1,5-lactone 6-phosphate + H2O <=> 6-Phospho-D-gluconate (R02035, EC 3.1.1.31). Catalysed by 6-phosphogluconolactonase: 101448493.
Step 3: 6-Phospho-D-gluconate <=> D-Ribulose 5-phosphate. 6-Phospho-D-gluconate + NADP+ <=> D-Ribulose 5-phosphate + CO2 + NADPH + H+ (R01528, EC 1.1.1.44). Catalysed by 6-phosphogluconate dehydrogenase: Pgd (101451876). Alternatively: 6-Phospho-D-gluconate + NAD+ <=> D-Ribulose 5-phosphate + CO2 + NADH + H+ (R10221, EC 1.1.1.343). Catalysed by 6-phosphogluconate dehydrogenase: Pgd.
Step 4: D-Ribulose 5-phosphate <=> D-Xylulose 5-phosphate (R01529, EC 5.1.3.1). Catalysed by ribulose-phosphate 3-epimerase: Rpe (105664417).
Step 5: From the product of step 3: D-Ribulose 5-phosphate <=> D-Ribose 5-phosphate. D-Ribose 5-phosphate <=> D-Ribulose 5-phosphate (R01056, EC 5.3.1.6). Catalysed by ribose 5-phosphate isomerase A: Rpi (101453168).
Step 6: D-Ribose 5-phosphate + D-Xylulose 5-phosphate <=> Sedoheptulose 7-phosphate + D-Glyceraldehyde 3-phosphate. Sedoheptulose 7-phosphate + D-Glyceraldehyde 3-phosphate <=> D-Ribose 5-phosphate + D-Xylulose 5-phosphate (R01641, EC 2.2.1.1). Catalysed by transketolase: 101453958, 101454855.
Step 7: Sedoheptulose 7-phosphate + D-Glyceraldehyde 3-phosphate <=> D-Erythrose 4-phosphate + D-Fructose 6-phosphate (R08575, EC 2.2.1.2). Catalysed by transaldolase: Taldo (101453598).
Step 8: D-Erythrose 4-phosphate + D-Xylulose 5-phosphate <=> D-Fructose 6-phosphate + D-Glyceraldehyde 3-phosphate. D-Fructose 6-phosphate + D-Glyceraldehyde 3-phosphate <=> D-Erythrose 4-phosphate + D-Xylulose 5-phosphate (R01067, EC 2.2.1.1). Catalysed by transketolase: 101453958, 101454855.
Step 9: D-Fructose 6-phosphate <=> alpha-D-Glucose 6-phosphate. alpha-D-Glucose 6-phosphate <=> D-Fructose 6-phosphate (R13199, EC 5.3.1.9). Catalysed by glucose-6-phosphate isomerase: Pgi (101453773).
Step 10: alpha-D-Glucose 6-phosphate <=> beta-D-Glucose 6-phosphate (R02739, EC 5.1.3.15, 5.3.1.9). Catalysed by glucose-6-phosphate 1-epimerase: 101463510; glucose-6-phosphate isomerase: Pgi.

[Glycolysis (Embden-Meyerhof pathway), glucose => pyruvate (module M00001, complete in this genome)]
Step 1: alpha-D-Glucose <=> alpha-D-Glucose 6-phosphate. ATP + alpha-D-Glucose <=> ADP + alpha-D-Glucose 6-phosphate (R01786, EC 2.7.1.1). Catalysed by hexokinase: 101460574, 101460894, Hex-A (101461489). Alternatively: alpha-D-Glucose + ADP <=> alpha-D-Glucose 6-phosphate + AMP (R09085, EC 2.7.1.147). Catalysed by ADP-dependent glucokinase: 101449437.
Step 2: alpha-D-Glucose 6-phosphate <=> D-Fructose 6-phosphate. Reaction R13199 (Pgi), as in step 9 of module M00004.
Step 3: D-Fructose 6-phosphate <=> D-Fructose 1,6-bisphosphate. ATP + D-Fructose 6-phosphate <=> ADP + D-Fructose 1,6-bisphosphate (R00756, EC 2.7.1.11). Catalysed by 6-phosphofructokinase 1: 101458177, Pfk (101463030).
Step 4: D-Fructose 1,6-bisphosphate <=> Glycerone phosphate + D-Glyceraldehyde 3-phosphate (R01068, EC 4.1.2.13). Catalysed by fructose-bisphosphate aldolase, class I: Ald1 (101451376), 101451912.
Step 5: Glycerone phosphate <=> D-Glyceraldehyde 3-phosphate. D-Glyceraldehyde 3-phosphate <=> Glycerone phosphate (R01015, EC 5.3.1.1). Catalysed by triosephosphate isomerase (TIM): Tpi (101459801).
Step 6: D-Glyceraldehyde 3-phosphate <=> 3-Phospho-D-glyceroyl phosphate. D-Glyceraldehyde 3-phosphate + Orthophosphate + NAD+ <=> 3-Phospho-D-glyceroyl phosphate + NADH + H+ (R01061, EC 1.2.1.12). Catalysed by glyceraldehyde 3-phosphate dehydrogenase (phosphorylating): 101460655, 101461051, Gapdh2 (105664420).
Step 7: 3-Phospho-D-glyceroyl phosphate <=> 3-Phospho-D-glycerate. ATP + 3-Phospho-D-glycerate <=> ADP + 3-Phospho-D-glyceroyl phosphate (R01512, EC 2.7.2.3). Catalysed by phosphoglycerate kinase: Pgk (101458326).
Step 8: 3-Phospho-D-glycerate <=> 2-Phospho-D-glycerate. 2-Phospho-D-glycerate <=> 3-Phospho-D-glycerate (R01518, EC 5.4.2.11). Catalysed by 2,3-bisphosphoglycerate-dependent phosphoglycerate mutase: 101457337, 101462353, 101462538.
Step 9: 2-Phospho-D-glycerate <=> Phosphoenolpyruvate. 2-Phospho-D-glycerate <=> Phosphoenolpyruvate + H2O (R00658, EC 4.2.1.11). Catalysed by enolase 1/2/3: Eno (101456782).
Step 10: Phosphoenolpyruvate <=> Pyruvate. ATP + Pyruvate <=> ADP + Phosphoenolpyruvate (R00200, EC 2.7.1.40). Catalysed by pyruvate kinase: 101451527, 101452211, 101457701, 101459798.

[De novo purine biosynthesis, PRPP + glutamine => IMP (module M00048, complete in this genome)]
Step 1: 5-Phospho-alpha-D-ribose 1-diphosphate + L-Glutamine <=> 5-Phosphoribosylamine. 5-Phosphoribosylamine + Diphosphate + L-Glutamate <=> L-Glutamine + 5-Phospho-alpha-D-ribose 1-diphosphate + H2O (R01072, EC 2.4.2.14). Catalysed by amidophosphoribosyltransferase: 101455395, 101457314.
Step 2: 5-Phosphoribosylamine <=> 5'-Phosphoribosylglycinamide. ATP + 5-Phosphoribosylamine + Glycine <=> ADP + Orthophosphate + 5'-Phosphoribosylglycinamide (R04144, EC 6.3.4.13). Catalysed by phosphoribosylamine--glycine ligase / phosphoribosylglycinamide formyltransferase / phosphoribosylformylglycinamidine cyclo-ligase: Gart (101453018).
